L-arginine degradation IV (arginine decarboxylase/agmatine deiminase pathway) in an organism or community that the file does not name
Subsystem of Model Exported from COBRA Toolbox (duartetorreserick/Genome-scale_metabolic_reconstruction), a genome-scale metabolic model of an organism or community that the file does not name. It holds 3 reactions and 6 genes.
The model file names no subsystems; reactions are grouped by the subsystem or pathway that their identifiers have in BiGG, VMH, KEGG or MetaCyc, so a group may be only a fragment of its pathway.

- H+ + L-arginine → CO2 + agmatine in the cytosol. L-Arginine carboxy-lyase (EC 4.1.1.19), encoded by G_PHVUL.009G002500 [PHVUL.009G002500] or G_PHVUL.011G051400 [PHVUL.011G051400] or G_PHVUL.011G051300 [PHVUL.011G051300] or G_PHVUL.011G051100 [PHVUL.011G051100].
- H2O + agmatine → ammonium + N-carbamoylputrescine in the cytosol. Agmatine iminohydrolase (EC 3.5.3.12), encoded by G_PHVUL.003G180900 [PHVUL.003G180900].
- 2 H+ + H2O + N-carbamoylputrescine → CO2 + ammonium + putrescine in the cytosol. N-Carbamoylputrescine amidohydrolase (EC 3.5.1.53), encoded by G_PHVUL.005G123100 [PHVUL.005G123100].

Genes: G_PHVUL.005G123100, G_PHVUL.009G002500, G_PHVUL.011G051400, G_PHVUL.011G051300, G_PHVUL.011G051100, G_PHVUL.003G180900